One subsystem of KBase model GCF_000204565.1, a genome-scale metabolic model of Clostridium botulinum BKT015925: 9 reactions and 5 genes.
The model file names no subsystems; reactions are grouped by the subsystem or pathway that their identifiers have in BiGG, VMH, KEGG or MetaCyc, so a group may be only a fragment of its pathway.

- D-Ribulose5-phosphate -> Formate + H+ + 3-4-dihydroxy-2-butanone4-phosphate in the cytosol. D-ribulose 5-phosphate formate-lyase (L-3,4-dihydroxybutan-2-one 4-phosphate-forming) (EC 4.1.99.12), encoded by CBC4_RS12210.
- 4--1-D-Ribitylamino-5-aminouracil + 3-4-dihydroxy-2-butanone4-phosphate <-> 2 H2O + Phosphate + H+ + 6-7-Dimethyl-8--1-D-ribityllumazine in the cytosol. 5-amino-6-(D-ribitylamino)uracil butanedionetransferase (EC 2.5.1.78), encoded by CBC4_RS12205.
- H+ + 2 6-7-Dimethyl-8--1-D-ribityllumazine -> Riboflavin + 4--1-D-Ribitylamino-5-aminouracil in the cytosol. 6,7-Dimethyl-8-(1-D-ribityl)lumazine:6,7-dimethyl-8-(1-D-ribityl)lumazine 2,3-butanediyltransferase (EC 2.5.1.9), encoded by CBC4_RS12215.
- ATP + Riboflavin <-> ADP + FMN + H+ in the cytosol. ATP:riboflavin 5'-phosphotransferase (EC 2.7.1.26), encoded by CBC4_RS07175.
- ATP + FMN -> PPi + FAD in the cytosol. ATP:FMN adenylyltransferase (EC 2.7.7.2), encoded by CBC4_RS07175.
- 3 H2O + GTP -> PPi + Formate + 3 H+ + 2,5-Diamino-6-(5'-phosphoribosylamino)-4-pyrimidineone in the cytosol. GTP 7,8-8,9-dihydrolase (diphosphate-forming) (EC 3.5.4.25), encoded by CBC4_RS12210.
- H2O + H+ + 2,5-Diamino-6-(5'-phosphoribosylamino)-4-pyrimidineone -> NH3 + 5-Amino-6--5-phosphoribosylaminouracil in the cytosol. 2,5-Diamino-6-hydroxy-4-(5-phosphoribosylamino)-pyrimidine 2-aminohydrolase (EC 3.5.4.26), encoded by CBC4_RS12220.
- NADP + 5-Amino-6--5-phosphoribitylaminouracil <-> NADPH + H+ + 5-Amino-6--5-phosphoribosylaminouracil in the cytosol. 5-amino-6-(5-phosphoribitylamino)uracil:NADP+ 1'-oxidoreductase (EC 1.1.1.193), encoded by CBC4_RS12220.
- H2O + 5-Amino-6--5-phosphoribitylaminouracil -> Phosphate + 4--1-D-Ribitylamino-5-aminouracil in the cytosol. pyrimidine phosphatase (EC 3.1.3.-, 3.1.3.104), no gene assigned.

Genes: CBC4_RS12210, CBC4_RS07175, CBC4_RS12205, CBC4_RS12215, CBC4_RS12220

Subsystem: Riboflavin metabolism